# Cyanoamino acid metabolism - Novosphingobium sp. EMRT-2
KEGG pathway nor00460
Organism: Novosphingobium sp. EMRT-2 (Prokaryotes > Bacteria > Alphaproteobacteria > Novosphingobium)
The steps and any description are KEGG's general ones. This genome's genes are matched to them by orthology.
Class: Metabolism > Metabolism of other amino acids

Reactions:
* Formamide => Ammonia. Formamide + H2O <=> Formate + Ammonia (R00524, EC 3.5.1.49). Catalysed by formamidase: FA702_19675.
* L-Asparagine => L-Aspartate. L-Asparagine + H2O <=> L-Aspartate + Ammonia (R00485, EC 3.5.1.1). Catalysed by L-asparaginase / beta-aspartyl-peptidase: FA702_11945.
* 3-Cyano-L-alanine => gamma-Glutamyl-beta-cyanoalanine. 3-Cyano-L-alanine + L-Glutamate <=> gamma-Glutamyl-beta-cyanoalanine + H2O (R03970, EC 2.3.2.2). Catalysed by gamma-glutamyltranspeptidase / glutathione hydrolase: ggt (FA702_11040).
* 3-Aminopropiononitrile => gamma-Glutamyl-beta-aminopropiononitrile. 3-Aminopropiononitrile + L-Glutamate <=> gamma-Glutamyl-beta-aminopropiononitrile + H2O (R03971, EC 2.3.2.2). Catalysed by gamma-glutamyltranspeptidase / glutathione hydrolase: ggt.
* Dhurrin => (S)-4-Hydroxymandelonitrile. Dhurrin + H2O <=> (S)-4-Hydroxymandelonitrile + beta-D-Glucose (R10035, EC 3.2.1.21). Catalysed by beta-glucosidase: FA702_20825, FA702_20230.
* Glycine <=> L-Serine. 5,10-Methylenetetrahydrofolate + Glycine + H2O <=> Tetrahydrofolate + L-Serine (R00945, EC 2.1.2.1). Catalysed by glycine hydroxymethyltransferase: FA702_04125.
* Prunasin => Mandelonitrile. Prunasin + H2O <=> Mandelonitrile + D-Glucose (R02558, EC 3.2.1.21). Catalysed by beta-glucosidase: FA702_20825, FA702_20230.
* Amygdalin => Prunasin. Prunasin + D-Glucose <=> Amygdalin + H2O (R02985, EC 3.2.1.21). Catalysed by beta-glucosidase: FA702_20825, FA702_20230.
* Lotaustralin => (2R)-2-Hydroxy-2-methylbutanenitrile. Lotaustralin + H2O <=> (2R)-2-Hydroxy-2-methylbutanenitrile + beta-D-Glucose (R10039, EC 3.2.1.21). Catalysed by beta-glucosidase: FA702_20825, FA702_20230.
* Linamarin => Acetone cyanohydrin. Linamarin + H2O <=> Acetone cyanohydrin + beta-D-Glucose (R10040, EC 3.2.1.21). Catalysed by beta-glucosidase: FA702_20825, FA702_20230.
